OXIDATIVE PHOSPHORYLATION in an organism or community that the file does not name
Subsystem of reduced_model_S37 (LewisLabUCSD/iCHO3K), a genome-scale metabolic model of an organism or community that the file does not name. It holds 4 reactions and 43 genes.

1. cytochrome c oxidase, mitochondrial Complex IV (CYOOm3)
   7.92 H+ [mitochondrion] + o2 [mitochondrion] + 4 ferrocytochrome c [mitochondrion] -> 1.96 h2o [mitochondrion] + 4 ferricytochrome c [mitochondrion] + 4 H+ [mitochondrial intermembrane space] + 0.02 superoxide anion [mitochondrion]
   Genes: COX1 and COX2 and COX3 and LOC100770670 and LOC100757022 and LOC100765757 and LOC100768321 and LOC100764001 and LOC100757101 and (LOC100766809 or LOC100768457) and LOC113837268 and LOC103161269 and (LOC100756540 or LOC100767351) and (LOC100764866 or LOC100772782) and LOC103158861 and (LOC100756118 or LOC100759281) and LOC100755207 and LOC100767292 and LOC100764018 and LOC100762701 and LOC100761465 and LOC100759549 and LOC100766959 and LOC100761903 and LOC100756398 and LOC100763079 and LOC100772471 and LOC100751499 and LOC100758725 and LOC100758878 and LOC100768660 and LOC100769017

2. Complex II reaction for respiratory chain (FADH2ETC)
   ubiquinone-10 + FADH2 -> ubiquinol-10 + FAD  (mitochondrion)
   Genes: Etfdh or (Etfb and Etfa)

3. inorganic diphosphatase (PPA), EC 3.6.1.1
   diphosphate + h2o -> H+ + 2 phosphate  (cytosol)
   Genes: Ppa1 or Lhpp or Prune1

4. inorganic diphosphatase (PPAm), EC 3.6.1.1
   h2o + diphosphate -> H+ + 2 phosphate  (mitochondrion)
   Genes: LOC100756805